pyruvate fermentation to butanol II (engineered) in Stanieria cyanosphaera
Subsystem of Stanieria-Cyanosphaera (paromita98/RECONSTRUCTION-OF-GENOME-SCALE-METABOLIC-MODEL), a genome-scale metabolic model of Stanieria cyanosphaera. It holds 23 reactions and 2 genes.

1. Acetyl-CoA:acetyl-CoA C-acetyltransferase, EC 2.3.1.9
   2 Acetyl-CoA ⇌ CoA + Acetoacetyl-CoA  (cytosol)
   Genes: NC_019748_1_4786513_4787691

2. (S)-3-Hydroxybutanoyl-CoA:NAD+ oxidoreductase, EC 1.1.1.35
   NAD + (S)-3-Hydroxybutyryl-CoA ⇌ H+ + NADH + Acetoacetyl-CoA  (cytosol)

3. butanal:NAD+ oxidoreductase (CoA-acylating), EC 1.2.1.57
   NAD + CoA + Butanal ⇌ H+ + NADH + Butyryl-CoA  (cytosol)
   Genes: NC_019748_1_3754502_3757075

4. butanal:NADP+ oxidoreductase (CoA-acylating), EC 1.2.1.57
   NADP + CoA + Butanal ⇌ H+ + NADPH + Butyryl-CoA  (cytosol)
   Genes: NC_019748_1_3754502_3757075

5. butanoyl-CoA:acetyl-CoA C-butanoyltransferase, EC 2.3.1.9, 2.3.1.16
   Acetyl-CoA + Butyryl-CoA ⇌ CoA + 3-Oxohexanoyl-CoA  (cytosol)

6. (S)-Hydroxyhexanoyl-CoA:NAD+ oxidoreductase, EC 1.1.1.35
   NAD + (S)-Hydroxyhexanoyl-CoA ⇌ H+ + NADH + 3-Oxohexanoyl-CoA  (cytosol)

7. (S)-3-Hydroxyhexadecanoyl-CoA:NAD+ oxidoreductase, EC 1.1.1.35
   NAD + (S)-3-Hydroxyhexadecanoyl-CoA ⇌ H+ + NADH + 3-Oxopalmitoyl-CoA  (cytosol)

8. (S)-3-Hydroxydodecanoyl-CoA:NAD+ oxidoreductase, EC 1.1.1.35
   NAD + (S)-3-Hydroxydodecanoyl-CoA ⇌ H+ + NADH + 3-Oxododecanoyl-CoA  (cytosol)

9. (S)-Hydroxydecanoyl-CoA:NAD+ oxidoreductase, EC 1.1.1.35
   NAD + (S)-Hydroxydecanoyl-CoA ⇌ H+ + NADH + 3-Oxodecanoyl-CoA  (cytosol)

10. (S)-Hydroxyoctanoyl-CoA:NAD+ oxidoreductase, EC 1.1.1.35
   NAD + (S)-Hydroxyoctanoyl-CoA ⇌ H+ + NADH + 3-Oxooctanoyl-CoA  (cytosol)

11. 3alpha,7alpha,24-trihydroxy-5beta-cholestanoyl-CoA:NAD+ oxidoreductase, EC 1.1.1.35
   NAD + 3alpha,7alpha,24-Trihydroxy-5beta-cholestanoyl-CoA ⇌ H+ + NADH + 3alpha,7alpha-Dihydroxy-5beta-24-oxocholestanoyl-CoA  (cytosol)

12. 3alpha,7alpha,12alpha,24-tetrahydroxy-5beta-cholestanoyl-CoA:NAD+ oxidoreductase, EC 1.1.1.35
   NAD + 3alpha,7alpha,12alpha,24-Tetrahydroxy-5beta-cholestanoyl-CoA ⇌ H+ + NADH + 3alpha,7alpha,12alpha-Trihydroxy-5beta-24-oxocholestanoyl-CoA  (cytosol)

13. 3alpha,7alpha,12alpha,24-tetrahydroxy-5beta-cholestanoyl-CoA:NAD+ oxidoreductase, EC 1.1.1.35
   NAD + (24R,25R)-3alpha,7alpha,12alpha,24-Tetrahydroxy-5beta-cholestan-26- oyl-CoA ⇌ H+ + NADH + 3alpha,7alpha,12alpha-Trihydroxy-5beta-24-oxocholestanoyl-CoA  (cytosol)

14. (3S)-3-Hydroxyacyl-CoA:NAD+ oxidoreductase, EC 1.1.1.35
   NAD + (Hydroxymethylphenyl)succinyl-CoA ⇌ H+ + NADH + Benzoylsuccinyl-CoA  (cytosol)

15. (S)-3-hydroxyacyl-CoA:NAD+ oxidoreductase, EC 1.1.1.35
   H+ + NADH + 3-Oxoadipyl-CoA → NAD + (3S)-3-Hydroxyadipyl-CoA  (cytosol)

16. (3S)-3-Hydroxyacyl-CoA:NAD+ oxidoreductase, EC 1.1.1.35
   NAD + (S)-3-Hydroxyacyl-CoA ⇌ H+ + NADH + 3-Oxoacyl-CoA  (cytosol)

17. (S)-3-Hydroxytetradecanoyl-CoA:NAD+ oxidoreductase, EC 1.1.1.35
   H+ + NADH + 3-Oxotetradecanoyl-CoA → NAD + (S)-3-Hydroxytetradecanoyl-CoA  (cytosol)

18. rxn07680, EC 1.1.1.35
   NAD + 3-Hydroxy-OPC8-CoA ⇌ H+ + NADH + 3-Oxo-OPC8-CoA  (cytosol)

19. rxn07684, EC 1.1.1.35
   NAD + 3-Hydroxy-OPC6-CoA ⇌ H+ + NADH + 3-Oxo-OPC6-CoA  (cytosol)

20. rxn07688, EC 1.1.1.35
   NAD + 3-Hydroxy-OPC4-CoA ⇌ H+ + NADH + 3-Oxo-OPC4-CoA  (cytosol)

21. 3-hydroxy-5-methylhex-4-enoyl-CoA:NAD+ oxidoreductase, EC 1.1.1.35
   NAD + 3-Hydroxy-5-methylhex-4-enoyl-CoA ⇌ H+ + NADH + 5-Methyl-3-oxo-4-hexenoyl-CoA  (cytosol)

22. 3-hydroxyacyl-CoA dehydrogenase (3-oxooctadecanoyl-CoA), EC 1.1.1.35
   NAD + (S)-3-Hydroxyoctadecanoyl-CoA → H+ + NADH + 3-Oxostearoyl-CoA  (cytosol)

23. 3-Hydroxy-2-methylpropanoate:NAD+ oxidoreductase, EC 1.1.1.31
   NAD + (2R)-3-hydroxy-2-methylpropanoate ⇌ H+ + NADH + (2S)-2-methyl-3-oxopropanoate  (cytosol)